# Carbon metabolism - Tropicibacter oceani
KEGG pathway try01200
Organism: Tropicibacter oceani (Prokaryotes > Bacteria > Alphaproteobacteria > Tropicibacter)
Projected from a reference pathway through KEGG orthologs, so not all of it need apply to this organism.
Class: Pathway map

Carbon metabolism is the most basic aspect of life. This map presents an overall view of central carbon metabolism, where the number of carbons is shown for each compound denoted by a circle, excluding a cofactor (CoA, CoM, THF, or THMPT) that is replaced by an asterisk. The map contains carbon utilization pathways of glycolysis (map00010), pentose phosphate pathway (map00030), and citrate cycle (map00020), and six known carbon fixation pathways (map00710 and map00720) as well as some pathways of methane metabolism (map00680). The six carbon fixation pathways are: (1) reductive pentose phosphate cycle (Calvin cycle) in plants and cyanobacteria that perform oxygenic photosynthesis, (2) reductive citrate cycle in photosynthetic green sulfur bacteria and some chemolithoautotrophs, (3) 3-hydroxypropionate bi-cycle in photosynthetic green nonsulfur bacteria, two variants of 4-hydroxybutyrate pathways in Crenarchaeota called (4) hydroxypropionate-hydroxybutyrate cycle and (5) dicarboxylate-hydroxybutyrate cycle, and (6) reductive acetyl-CoA pathway in methanogenic bacteria.

## Ethylmalonyl pathway (module M00373, complete in this genome)
Step 1: Acetyl-CoA <=> Acetoacetyl-CoA. 2 Acetyl-CoA <=> CoA + Acetoacetyl-CoA (R00238, EC 2.3.1.9). Catalysed by acetyl-CoA C-acetyltransferase: QF118_00285, QF118_03955, QF118_04655, QF118_08960.
Step 2: Acetoacetyl-CoA <=> (R)-3-Hydroxybutanoyl-CoA. (R)-3-Hydroxybutanoyl-CoA + NADP+ <=> Acetoacetyl-CoA + NADPH + H+ (R01977, EC 1.1.1.36). Catalysed by acetoacetyl-CoA reductase: phbB (QF118_04650).
Step 3: (R)-3-Hydroxybutanoyl-CoA <=> Crotonoyl-CoA. (R)-3-Hydroxybutanoyl-CoA <=> Crotonoyl-CoA + H2O (R03027, EC 4.2.1.55). Catalysed by 3-hydroxybutyryl-CoA dehydratase: QF118_00345.
Step 4: Crotonoyl-CoA => (2S)-Ethylmalonyl-CoA. (2S)-Ethylmalonyl-CoA + NADP+ <=> Crotonoyl-CoA + CO2 + NADPH + H+ (R09291, EC 1.3.1.85). Catalysed by crotonyl-CoA carboxylase/reductase: ccrA (QF118_18585).
Step 5: (2S)-Ethylmalonyl-CoA <=> (2R)-Ethylmalonyl-CoA (R09979, EC 5.1.99.1). Catalysed by methylmalonyl-CoA/ethylmalonyl-CoA epimerase: mce (QF118_06165).
Step 6: (2R)-Ethylmalonyl-CoA <=> (2S)-Methylsuccinyl-CoA (R09292, EC 5.4.99.63). Catalysed by ethylmalonyl-CoA mutase: QF118_18595.
Step 7: (2S)-Methylsuccinyl-CoA => 2-Methylfumaryl-CoA. (2S)-Methylsuccinyl-CoA + Electron-transferring flavoprotein <=> 2-Methylfumaryl-CoA + Reduced electron-transferring flavoprotein (R09293, EC 1.3.8.12). Catalysed by (2S)-methylsuccinyl-CoA dehydrogenase: QF118_05535.
Step 8: 2-Methylfumaryl-CoA <=> L-erythro-3-Methylmalyl-CoA. L-erythro-3-Methylmalyl-CoA <=> 2-Methylfumaryl-CoA + H2O (R05076, EC 4.2.1.148). Catalysed by 2-methylfumaryl-CoA hydratase: QF118_18670.
Step 9: L-erythro-3-Methylmalyl-CoA <=> Propanoyl-CoA + Glyoxylate. Propanoyl-CoA + Glyoxylate <=> L-erythro-3-Methylmalyl-CoA (R00934, EC 4.1.3.24). Catalysed by malyl-CoA/(S)-citramalyl-CoA lyase: QF118_05630.
Step 10: Glyoxylate <=> L-Malyl-CoA. L-Malyl-CoA <=> Acetyl-CoA + Glyoxylate (R00473, EC 4.1.3.24). Catalysed by malyl-CoA/(S)-citramalyl-CoA lyase: QF118_05630.
Step 11: L-Malyl-CoA => (S)-Malate. L-Malyl-CoA + H2O <=> (S)-Malate + CoA (R10612, EC 3.1.2.30). Catalysed by (3S)-malyl-CoA thioesterase: QF118_18685.
Step 12: From the product of step 9: Propanoyl-CoA => (S)-Methylmalonyl-CoA. ATP + Propanoyl-CoA + HCO3- <=> ADP + Orthophosphate + (S)-Methylmalonyl-CoA (R01859, EC 6.4.1.3). Catalysed by propionyl-CoA carboxylase alpha subunit: QF118_09775; propionyl-CoA carboxylase beta subunit: QF118_09750.
Step 13: (S)-Methylmalonyl-CoA => (R)-Methylmalonyl-CoA. (R)-Methylmalonyl-CoA <=> (S)-Methylmalonyl-CoA (R02765, EC 5.1.99.1). Catalysed by methylmalonyl-CoA/ethylmalonyl-CoA epimerase: mce.
Step 14: (R)-Methylmalonyl-CoA <=> Succinyl-CoA (R00833, EC 5.4.99.2). Catalysed by methylmalonyl-CoA mutase: scpA (QF118_09795).

## Glycolysis (Embden-Meyerhof pathway), glucose => pyruvate (module M00001, complete in this genome)
Step 1: alpha-D-Glucose => alpha-D-Glucose 6-phosphate. ATP + alpha-D-Glucose <=> ADP + alpha-D-Glucose 6-phosphate (R01786, EC 2.7.1.2). Catalysed by glucokinase: QF118_14000.
Step 2: alpha-D-Glucose 6-phosphate <=> D-Fructose 6-phosphate (R13199, EC 5.3.1.9). Catalysed by glucose-6-phosphate isomerase: pgi (QF118_14665).
Step 3: D-Fructose 6-phosphate => D-Fructose 1,6-bisphosphate. ATP + D-Fructose 6-phosphate <=> ADP + D-Fructose 1,6-bisphosphate (R00756, EC 2.7.1.11). Catalysed by 6-phosphofructokinase 2: QF118_04290.
Step 4: D-Fructose 1,6-bisphosphate <=> Glycerone phosphate + D-Glyceraldehyde 3-phosphate (R01068, EC 4.1.2.13). Catalysed by fructose-bisphosphate aldolase, class I: QF118_14370; fructose-bisphosphate aldolase, class II: QF118_01865.
Step 5: Glycerone phosphate <=> D-Glyceraldehyde 3-phosphate. D-Glyceraldehyde 3-phosphate <=> Glycerone phosphate (R01015, EC 5.3.1.1). Catalysed by triosephosphate isomerase (TIM): tpiA (QF118_11805).
Step 6: D-Glyceraldehyde 3-phosphate <=> 3-Phospho-D-glyceroyl phosphate. D-Glyceraldehyde 3-phosphate + Orthophosphate + NAD+ <=> 3-Phospho-D-glyceroyl phosphate + NADH + H+ (R01061, EC 1.2.1.12). Catalysed by glyceraldehyde 3-phosphate dehydrogenase (phosphorylating): gap (QF118_12100), gap (QF118_13875).
Step 7: 3-Phospho-D-glyceroyl phosphate <=> 3-Phospho-D-glycerate. ATP + 3-Phospho-D-glycerate <=> ADP + 3-Phospho-D-glyceroyl phosphate (R01512, EC 2.7.2.3). Catalysed by phosphoglycerate kinase: QF118_11300.
Step 8: 3-Phospho-D-glycerate <=> 2-Phospho-D-glycerate. 2-Phospho-D-glycerate <=> 3-Phospho-D-glycerate (R01518, EC 5.4.2.12). Catalysed by 2,3-bisphosphoglycerate-independent phosphoglycerate mutase: gpmI (QF118_06200).
Step 9: 2-Phospho-D-glycerate <=> Phosphoenolpyruvate. 2-Phospho-D-glycerate <=> Phosphoenolpyruvate + H2O (R00658, EC 4.2.1.11). Catalysed by enolase 1/2/3: eno (QF118_14015).
Step 10: Phosphoenolpyruvate => Pyruvate. ATP + Pyruvate <=> ADP + Phosphoenolpyruvate (R00200, EC 2.7.1.40). Catalysed by pyruvate kinase: pyk (QF118_05410).

## Citrate cycle (TCA cycle, Krebs cycle) (module M00009, complete in this genome)
Step 1: Acetyl-CoA + Oxaloacetate <=> Citrate. Citrate + CoA <=> Acetyl-CoA + H2O + Oxaloacetate (R00351, EC 2.3.3.1, 2.3.3.5). Catalysed by citrate synthase: QF118_02525, gltA (QF118_14625).
Step 2: Citrate => Isocitrate. Citrate <=> cis-Aconitate + H2O (R01325, EC 4.2.1.3). Catalysed by aconitate hydratase: acnA (QF118_15165). Then: Isocitrate <=> cis-Aconitate + H2O (R01900, EC 4.2.1.3). Catalysed by aconitate hydratase: acnA. Alternatively: Citrate <=> Isocitrate (R01324, EC 4.2.1.3). Catalysed by aconitate hydratase: acnA.
Step 3: Isocitrate => 2-Oxoglutarate. Isocitrate + NADP+ <=> Oxalosuccinate + NADPH + H+ (R01899, EC 1.1.1.42). Catalysed by isocitrate dehydrogenase: QF118_01715, QF118_13270. Then: Oxalosuccinate <=> 2-Oxoglutarate + CO2 (R00268, EC 1.1.1.42). Catalysed by isocitrate dehydrogenase: QF118_01715, QF118_13270. Alternatively: Isocitrate + NADP+ <=> 2-Oxoglutarate + CO2 + NADPH + H+ (R00267, EC 1.1.1.42). Catalysed by isocitrate dehydrogenase: QF118_01715, QF118_13270.
Step 4: 2-Oxoglutarate + Enzyme N6-(lipoyl)lysine => [Dihydrolipoyllysine-residue succinyltransferase] S-succinyldihydrolipoyllysine. 2-Oxoglutarate + Thiamin diphosphate <=> 3-Carboxy-1-hydroxypropyl-ThPP + CO2 (R00621, EC 1.2.4.2). Catalysed by 2-oxoglutarate dehydrogenase E1 component: QF118_18730. Then: 3-Carboxy-1-hydroxypropyl-ThPP + Enzyme N6-(lipoyl)lysine <=> [Dihydrolipoyllysine-residue succinyltransferase] S-succinyldihydrolipoyllysine + Thiamin diphosphate (R03316, EC 1.2.4.2). Catalysed by 2-oxoglutarate dehydrogenase E1 component: QF118_18730. Alternatively: 2-Oxoglutarate + Enzyme N6-(lipoyl)lysine <=> [Dihydrolipoyllysine-residue succinyltransferase] S-succinyldihydrolipoyllysine + CO2 (R01700, EC 1.2.4.2). Catalysed by 2-oxoglutarate dehydrogenase E1 component: QF118_18730.
Step 5: [Dihydrolipoyllysine-residue succinyltransferase] S-succinyldihydrolipoyllysine => Succinyl-CoA + Enzyme N6-(dihydrolipoyl)lysine. Succinyl-CoA + Enzyme N6-(dihydrolipoyl)lysine <=> CoA + [Dihydrolipoyllysine-residue succinyltransferase] S-succinyldihydrolipoyllysine (R02570, EC 2.3.1.61). Catalysed by 2-oxoglutarate dehydrogenase E2 component (dihydrolipoamide succinyltransferase): odhB (QF118_18735).
Step 6: Enzyme N6-(dihydrolipoyl)lysine => Enzyme N6-(lipoyl)lysine. Enzyme N6-(dihydrolipoyl)lysine + NAD+ <=> Enzyme N6-(lipoyl)lysine + NADH + H+ (R07618, EC 1.8.1.4). Catalysed by dihydrolipoyl dehydrogenase: lpdA (QF118_01125), lpdA (QF118_14925), lpdA (QF118_18750).
Step 7: Succinyl-CoA <=> Succinate. ATP + Succinate + CoA <=> ADP + Orthophosphate + Succinyl-CoA (R00405, EC 6.2.1.5). Catalysed by succinyl-CoA synthetase alpha subunit: sucD (QF118_18720); succinyl-CoA synthetase beta subunit: sucC (QF118_18715).
Step 8: Succinate <=> Fumarate. Quinone + Succinate <=> Hydroquinone + Fumarate (R02164, EC 1.3.5.1). Catalysed by succinate dehydrogenase flavoprotein subunit: sdhA (QF118_18655); succinate dehydrogenase iron-sulfur subunit: QF118_18640; succinate dehydrogenase cytochrome b subunit: sdhC (QF118_18665); succinate dehydrogenase membrane anchor subunit: sdhD (QF118_18660).
Step 9: Fumarate <=> (S)-Malate. (S)-Malate <=> Fumarate + H2O (R01082, EC 4.2.1.2). Catalysed by fumarate hydratase, class II: fumC (QF118_12380).
Step 10: (S)-Malate <=> Oxaloacetate. (S)-Malate + NAD+ <=> Oxaloacetate + NADH + H+ (R00342, EC 1.1.1.37). Catalysed by malate dehydrogenase: mdh (QF118_18700).

## Pentose phosphate pathway, non-oxidative phase, fructose-6P => ribose-5P (module M00007, complete in this genome)
Step 1: D-Fructose 6-phosphate + D-Glyceraldehyde 3-phosphate <=> D-Erythrose 4-phosphate + D-Xylulose 5-phosphate (R01067, EC 2.2.1.1). Catalysed by transketolase: QF118_09325, QF118_09330, tkt (QF118_12110), tkt (QF118_14835).
Step 2: D-Erythrose 4-phosphate + D-Fructose 6-phosphate <=> Sedoheptulose 7-phosphate + D-Glyceraldehyde 3-phosphate. Sedoheptulose 7-phosphate + D-Glyceraldehyde 3-phosphate <=> D-Erythrose 4-phosphate + D-Fructose 6-phosphate (R08575, EC 2.2.1.2). Catalysed by transaldolase: fsa (QF118_00660).
Step 3: Sedoheptulose 7-phosphate + D-Glyceraldehyde 3-phosphate <=> D-Ribose 5-phosphate + D-Xylulose 5-phosphate (R01641, EC 2.2.1.1). Catalysed by transketolase: QF118_09325, QF118_09330, tkt.
Step 4: D-Xylulose 5-phosphate <=> D-Ribulose 5-phosphate. D-Ribulose 5-phosphate <=> D-Xylulose 5-phosphate (R01529, EC 5.1.3.1). Catalysed by ribulose-phosphate 3-epimerase: rpe (QF118_18535).
Step 5: D-Ribulose 5-phosphate <=> D-Ribose 5-phosphate. D-Ribose 5-phosphate <=> D-Ribulose 5-phosphate (R01056, EC 5.3.1.6). Catalysed by ribose 5-phosphate isomerase A: rpiA (QF118_09910).

## Entner-Doudoroff pathway, glucose-6P => glyceraldehyde-3P + pyruvate (module M00008, complete in this genome)
Step 1: beta-D-Glucose 6-phosphate => D-Glucono-1,5-lactone 6-phosphate. beta-D-Glucose 6-phosphate + NADP+ <=> D-Glucono-1,5-lactone 6-phosphate + NADPH + H+ (R02736, EC 1.1.1.363, 1.1.1.49). Catalysed by glucose-6-phosphate 1-dehydrogenase: zwf (QF118_14675).
Step 2: D-Glucono-1,5-lactone 6-phosphate => 6-Phospho-D-gluconate. D-Glucono-1,5-lactone 6-phosphate + H2O <=> 6-Phospho-D-gluconate (R02035, EC 3.1.1.31). Catalysed by 6-phosphogluconolactonase: pgl (QF118_14670).
Step 3: 6-Phospho-D-gluconate => 2-Dehydro-3-deoxy-6-phospho-D-gluconate. 6-Phospho-D-gluconate <=> 2-Dehydro-3-deoxy-6-phospho-D-gluconate + H2O (R02036, EC 4.2.1.12). Catalysed by phosphogluconate dehydratase: edd (QF118_12345).
Step 4: 2-Dehydro-3-deoxy-6-phospho-D-gluconate <=> D-Glyceraldehyde 3-phosphate + Pyruvate (R05605, EC 4.1.2.14). Catalysed by 2-dehydro-3-deoxyphosphogluconate aldolase / (4S)-4-hydroxy-2-oxoglutarate aldolase: QF118_12340.

## Glycine cleavage system (module M00621, complete in this genome)
Step 1: Glycine + Lipoylprotein <=> [Protein]-S8-aminomethyldihydrolipoyllysine + CO2 (R03425, EC 1.4.4.2). Catalysed by glycine cleavage system P protein (glycine dehydrogenase): gcvP (QF118_04325).
Step 2: [Protein]-S8-aminomethyldihydrolipoyllysine + Tetrahydrofolate <=> Dihydrolipoylprotein + 5,10-Methylenetetrahydrofolate + Ammonia (R04125, EC 2.1.2.10). Catalysed by glycine cleavage system T protein (aminomethyltransferase): gcvT (QF118_04315).
Step 3: Dihydrolipoylprotein => Lipoylprotein. Dihydrolipoylprotein + NAD+ <=> Lipoylprotein + NADH + H+ (R03815, EC 1.8.1.4). Catalysed by dihydrolipoyl dehydrogenase: lpdA.
Step 4: From the substrate of step 2: Glycine + Tetrahydrofolate => Ammonia + 5,10-Methylenetetrahydrofolate. Glycine + Tetrahydrofolate + NAD+ <=> 5,10-Methylenetetrahydrofolate + Ammonia + CO2 + NADH + H+ (R01221, EC 1.4.1.27). Catalysed by glycine cleavage system P protein (glycine dehydrogenase): gcvP; dihydrolipoyl dehydrogenase: lpdA; glycine cleavage system T protein (aminomethyltransferase): gcvT; glycine cleavage system H protein: gcvH (QF118_04320).

## Serine biosynthesis, glycerate-3P => serine (module M00020, complete in this genome)
Step 1: 3-Phospho-D-glycerate => 3-Phosphonooxypyruvate. 3-Phospho-D-glycerate + NAD+ <=> 3-Phosphonooxypyruvate + NADH + H+ (R01513, EC 1.1.1.95). Catalysed by D-3-phosphoglycerate dehydrogenase / 2-oxoglutarate reductase: QF118_00750, serA (QF118_14315).
Step 2: 3-Phosphonooxypyruvate => O-Phospho-L-serine. O-Phospho-L-serine + 2-Oxoglutarate <=> 3-Phosphonooxypyruvate + L-Glutamate (R04173, EC 2.6.1.52). Catalysed by phosphoserine aminotransferase: QF118_14310.
Step 3: O-Phospho-L-serine => L-Serine. O-Phospho-L-serine + H2O <=> L-Serine + Orthophosphate (R00582, EC 3.1.3.3). Catalysed by phosphoserine phosphatase: serB (QF118_01335).

## Cysteine biosynthesis, serine => cysteine (module M00021, complete in this genome)
Step 1: L-Serine => O-Acetyl-L-serine. L-Serine + Acetyl-CoA <=> O-Acetyl-L-serine + CoA (R00586, EC 2.3.1.30). Catalysed by serine O-acetyltransferase: QF118_02575, cysE (QF118_11260).
Step 2: O-Acetyl-L-serine + Hydrogen sulfide => L-Cysteine. O-Acetyl-L-serine + Hydrogen sulfide <=> L-Cysteine + Acetate (R00897, EC 2.5.1.47). Catalysed by cysteine synthase: QF118_03960, QF118_14735.

## Phosphate acetyltransferase-acetate kinase pathway, acetyl-CoA => acetate (module M00579, complete in this genome)
Step 1: Acetyl-CoA <=> Acetyl phosphate. Acetyl-CoA + Orthophosphate <=> CoA + Acetyl phosphate (R00230, EC 2.3.1.8). Catalysed by phosphate acetyltransferase: QF118_02540.
Step 2: Acetyl phosphate <=> Acetate. ATP + Acetate <=> ADP + Acetyl phosphate (R00315, EC 2.7.2.1). Catalysed by acetate kinase: QF118_02535.

## CAM (Crassulacean acid metabolism), light (module M00169, complete in this genome)
Step 1: (S)-Malate <=> Pyruvate + CO2. (S)-Malate + NADP+ <=> Pyruvate + CO2 + NADPH + H+ (R00216, EC 1.1.1.40). Catalysed by malate dehydrogenase (oxaloacetate-decarboxylating)(NADP+): QF118_03305, QF118_08155.
Step 2: Pyruvate => Phosphoenolpyruvate. ATP + Pyruvate + Orthophosphate <=> AMP + Phosphoenolpyruvate + Diphosphate (R00206, EC 2.7.9.1). Catalysed by pyruvate, orthophosphate dikinase: QF118_15685.

## 3-Hydroxypropionate bi-cycle (module M00376, partly present)
Step 1: Acetyl-CoA => Malonyl-CoA. ATP + Acetyl-CoA + HCO3- <=> ADP + Orthophosphate + Malonyl-CoA (R00742, EC 6.4.1.2). Catalysed by acetyl-CoA carboxylase, biotin carboxylase subunit: accC (QF118_18080); acetyl-CoA carboxylase carboxyl transferase subunit alpha: QF118_05610; acetyl-CoA carboxylase carboxyl transferase subunit beta: accD (QF118_01240); acetyl-CoA carboxylase biotin carboxyl carrier protein: accB (QF118_18075).
Step 2: Malonyl-CoA => 3-Oxopropanoate. Reaction R00740. No gene is listed for this step.
Step 3: 3-Oxopropanoate => 3-Hydroxypropanoate. Reaction R09289. No gene is listed for this step.
Step 4: 3-Hydroxypropanoate => 3-Hydroxypropionyl-CoA. Reaction R09286. No gene is listed for this step.
Step 5: 3-Hydroxypropionyl-CoA => Propenoyl-CoA. 3-Hydroxypropionyl-CoA <=> Propenoyl-CoA + H2O (R03045, EC 4.2.1.17). Catalysed by 3-hydroxyacyl-CoA dehydrogenase / enoyl-CoA hydratase / 3-hydroxybutyryl-CoA epimerase: QF118_08940.
Step 6: Propenoyl-CoA => Propanoyl-CoA. Reaction R00919. No gene is listed for this step.
Step 7: Propanoyl-CoA => (S)-Methylmalonyl-CoA. Reaction R01859 (QF118_09775, QF118_09750), as in step 12 of module M00373.
Step 8: (S)-Methylmalonyl-CoA => (R)-Methylmalonyl-CoA. Reaction R02765 (mce), as in step 13 of module M00373.
Step 9: (R)-Methylmalonyl-CoA => Succinyl-CoA. Reaction R00833 (scpA), as in step 14 of module M00373.
Step 10: Succinyl-CoA <=> Succinate. Reaction R00406. No gene is listed for this step.
Step 11: Succinate <=> Fumarate. Reaction R02164 (sdhA, QF118_18640, sdhC, sdhD), as in step 8 of module M00009.
Step 12: Fumarate <=> (S)-Malate. Reaction R01082 (fumC), as in step 9 of module M00009.
Step 13: (S)-Malate <=> L-Malyl-CoA. Reaction R00406. No gene is listed for this step.
Step 14: L-Malyl-CoA <=> Acetyl-CoA + Glyoxylate. Reaction R00473 (QF118_05630), as in step 10 of module M00373.
Step 15: From the product of step 6: Propanoyl-CoA <=> L-erythro-3-Methylmalyl-CoA. Reaction R00934 (QF118_05630), as in step 9 of module M00373.
Step 16: L-erythro-3-Methylmalyl-CoA <=> 2-Methylfumaryl-CoA. Reaction R05076 (QF118_18670), as in step 8 of module M00373.
Step 17: 2-Methylfumaryl-CoA => 3-Methylfumaryl-CoA. Reaction R09283. No gene is listed for this step.
Step 18: 3-Methylfumaryl-CoA => (3S)-Citramalyl-CoA. 3-Methylfumaryl-CoA + H2O <=> (3S)-Citramalyl-CoA (R09282, EC 4.2.1.153). Catalysed by 3-methylfumaryl-CoA hydratase: QF118_02305.
Step 19: (3S)-Citramalyl-CoA <=> Acetyl-CoA + Pyruvate (R00237, EC 4.1.3.25). Catalysed by malyl-CoA/(S)-citramalyl-CoA lyase: QF118_05630.

## Reductive pentose phosphate cycle (Calvin cycle) (module M00165, partly present)
Step 1: CO2 + D-Ribulose 1,5-bisphosphate => 3-Phospho-D-glycerate. Reaction R00024. No gene is listed for this step.
Step 2: 3-Phospho-D-glycerate <=> 3-Phospho-D-glyceroyl phosphate. Reaction R01512 (QF118_11300), as in step 7 of module M00001.
Step 3: 3-Phospho-D-glyceroyl phosphate <=> D-Glyceraldehyde 3-phosphate. Reaction R01061 (gap), as in step 6 of module M00001.
Step 4: D-Glyceraldehyde 3-phosphate <=> Glycerone phosphate. Reaction R01015 (tpiA), as in step 5 of module M00001.
Step 5: D-Glyceraldehyde 3-phosphate + Glycerone phosphate <=> D-Fructose 1,6-bisphosphate. Reaction R01068 (QF118_14370, QF118_01865), as in step 4 of module M00001.
Step 6: D-Fructose 1,6-bisphosphate => D-Fructose 6-phosphate. D-Fructose 1,6-bisphosphate + H2O <=> D-Fructose 6-phosphate + Orthophosphate (R00762, EC 3.1.3.11). Catalysed by fructose-1,6-bisphosphatase II / sedoheptulose-1,7-bisphosphatase: glpX (QF118_17540).
Step 7: D-Fructose 6-phosphate + D-Glyceraldehyde 3-phosphate <=> D-Erythrose 4-phosphate + D-Xylulose 5-phosphate. Reaction R01067 (QF118_09325, QF118_09330, tkt), as in step 1 of module M00007.
Step 8: D-Erythrose 4-phosphate + Glycerone phosphate => Sedoheptulose 1,7-bisphosphate. Sedoheptulose 1,7-bisphosphate <=> Glycerone phosphate + D-Erythrose 4-phosphate (R01829, EC 4.1.2.13). Catalysed by fructose-bisphosphate aldolase, class I: QF118_14370; fructose-bisphosphate aldolase, class II: QF118_01865.
Step 9: From the product of step 7: D-Erythrose 4-phosphate + D-Fructose 6-phosphate <=> Sedoheptulose 7-phosphate + D-Glyceraldehyde 3-phosphate. Reaction R08575 (fsa), as in step 2 of module M00007.
Step 10: From the product of step 8: Sedoheptulose 1,7-bisphosphate => Sedoheptulose 7-phosphate. Sedoheptulose 1,7-bisphosphate + H2O <=> Sedoheptulose 7-phosphate + Orthophosphate (R01845, EC 3.1.3.11, 3.1.3.37). Catalysed by fructose-1,6-bisphosphatase II / sedoheptulose-1,7-bisphosphatase: glpX.
Step 11: Sedoheptulose 7-phosphate + D-Glyceraldehyde 3-phosphate <=> D-Ribose 5-phosphate + D-Xylulose 5-phosphate. Reaction R01641 (QF118_09325, QF118_09330, tkt), as in step 3 of module M00007.
Step 12: D-Ribose 5-phosphate <=> D-Ribulose 5-phosphate. Reaction R01056 (rpiA), as in step 5 of module M00007.
Step 13: From the product of step 11: D-Xylulose 5-phosphate <=> D-Ribulose 5-phosphate. Reaction R01529 (rpe), as in step 4 of module M00007.
Step 14: D-Ribulose 5-phosphate => D-Ribulose 1,5-bisphosphate. Reaction R01523. No gene is listed for this step.

## Reductive citrate cycle (Arnon-Buchanan cycle) (module M00173, partly present)
Step 1: Acetyl-CoA <=> Pyruvate. Reaction R01196 or R10866. No gene is listed for this step.
Step 2: Pyruvate => Phosphoenolpyruvate. ATP + Pyruvate + H2O <=> AMP + Phosphoenolpyruvate + Orthophosphate (R00199, EC 2.7.9.2). Catalysed by pyruvate, water dikinase: ppsA (QF118_19605). Alternatively: Reaction R00206 (QF118_15685), as in step 2 of module M00169.
Step 3: Phosphoenolpyruvate => Oxaloacetate. Reaction R00345. No gene is listed for this step.
* Alternative to steps 2-3: Pyruvate => Oxaloacetate. ATP + Pyruvate + HCO3- <=> ADP + Orthophosphate + Oxaloacetate (R00344, EC 6.4.1.1). Catalysed by pyruvate carboxylase: QF118_09655.
Step 4: Oxaloacetate <=> (S)-Malate. Reaction R00342 (mdh), as in step 10 of module M00009.
Step 5: (S)-Malate <=> Fumarate. Reaction R01082 (fumC), as in step 9 of module M00009.
Step 6: Fumarate <=> Succinate. Reaction R02164 (sdhA, QF118_18640, sdhC, sdhD), as in step 8 of module M00009.
Step 7: Succinate <=> Succinyl-CoA. Reaction R00405 (sucD, sucC), as in step 7 of module M00009.
Step 8: Succinyl-CoA <=> 2-Oxoglutarate. Reaction R01197. No gene is listed for this step.
Step 9: 2-Oxoglutarate <=> Isocitrate. Reaction R00267 (QF118_01715, QF118_13270), as in step 3 of module M00009.
Step 10: Isocitrate => cis-Aconitate. Reaction R01900 (acnA), as in step 2 of module M00009.
Step 11: cis-Aconitate => Citrate. Reaction R01325 (acnA), as in step 2 of module M00009.
Step 12: Citrate => (3S)-Citryl-CoA. Reaction R01322. No gene is listed for this step.
Step 13: (3S)-Citryl-CoA => Oxaloacetate + Acetyl-CoA. Reaction R00354. No gene is listed for this step.

## Formaldehyde assimilation, serine pathway (module M00346, partly present)
Step 1: Glycine => L-Serine. 5,10-Methylenetetrahydrofolate + Glycine + H2O <=> Tetrahydrofolate + L-Serine (R00945, EC 2.1.2.1). Catalysed by glycine hydroxymethyltransferase: glyA (QF118_08130), QF118_18610.
Step 2: L-Serine => Hydroxypyruvate. L-Serine + Glyoxylate <=> Hydroxypyruvate + Glycine (R00588, EC 2.6.1.45). Catalysed by alanine-glyoxylate transaminase / serine-glyoxylate transaminase / serine-pyruvate transaminase: QF118_17625.
Step 3: Hydroxypyruvate => D-Glycerate. Reaction R01388. No gene is listed for this step.
Step 4: D-Glycerate => 2-Phospho-D-glycerate. D-Glycerate + ATP <=> 2-Phospho-D-glycerate + ADP (R08572, EC 2.7.1.165). Catalysed by glycerate 2-kinase: QF118_13470.
Step 5: 2-Phospho-D-glycerate <=> Phosphoenolpyruvate. Reaction R00658 (eno), as in step 9 of module M00001.
Step 6: Phosphoenolpyruvate => Oxaloacetate. Reaction R00345. No gene is listed for this step.
Step 7: Oxaloacetate <=> (S)-Malate. Reaction R00342 (mdh), as in step 10 of module M00009.
Step 8: (S)-Malate => L-Malyl-CoA. Reaction R01256. No gene is listed for this step.
Step 9: L-Malyl-CoA <=> Glyoxylate. Reaction R00473 (QF118_05630), as in step 10 of module M00373.
Step 10: Glyoxylate => Glycine. Reaction R00588 (QF118_17625), as in step 2 of module M00346.

## Further reactions
* Crotonoyl-CoA <=> (S)-3-Hydroxybutanoyl-CoA. (S)-3-Hydroxybutanoyl-CoA <=> Crotonoyl-CoA + H2O (R03026, EC 4.2.1.150, 4.2.1.17). Catalysed by short-chain-enoyl-CoA hydratase: QF118_03770; 3-hydroxyacyl-CoA dehydrogenase / enoyl-CoA hydratase / 3-hydroxybutyryl-CoA epimerase: QF118_08940.
* (S)-3-Hydroxybutanoyl-CoA <=> Acetoacetyl-CoA. (S)-3-Hydroxybutanoyl-CoA + NAD+ <=> Acetoacetyl-CoA + NADH + H+ (R01975, EC 1.1.1.35). Catalysed by 3-hydroxyacyl-CoA dehydrogenase / enoyl-CoA hydratase / 3-hydroxybutyryl-CoA epimerase: QF118_08940; 3-hydroxyacyl-CoA dehydrogenase: QF118_10520, QF118_17970.
* Glyoxylate + L-Glutamate => 2-Oxoglutarate + Glycine. Glycine + 2-Oxoglutarate <=> Glyoxylate + L-Glutamate (R00372, EC 2.6.1.44). Catalysed by alanine-glyoxylate transaminase / serine-glyoxylate transaminase / serine-pyruvate transaminase: QF118_17625.
* Glyoxylate => Glycine. L-Alanine + Glyoxylate <=> Pyruvate + Glycine (R00369, EC 2.6.1.44). Catalysed by alanine-glyoxylate transaminase / serine-glyoxylate transaminase / serine-pyruvate transaminase: QF118_17625.
* beta-D-Glucose 6-phosphate => D-Glucono-1,5-lactone 6-phosphate. beta-D-Glucose 6-phosphate + NAD+ <=> D-Glucono-1,5-lactone 6-phosphate + NADH + H+ (R10907, EC 1.1.1.363). Catalysed by glucose-6-phosphate 1-dehydrogenase: zwf.
* Acetate => Acetyl-CoA. ATP + Acetate + CoA <=> AMP + Diphosphate + Acetyl-CoA (R00235, EC 6.2.1.1). Catalysed by acetyl-CoA synthetase: acs (QF118_10555), QF118_11380, acs (QF118_18055), acsA (QF118_19415).
* Formate + Tetrahydrofolate => 10-Formyltetrahydrofolate. Tetrahydrofolate + Formate + ATP <=> ADP + Orthophosphate + 10-Formyltetrahydrofolate (R00943, EC 6.3.4.3). Catalysed by formate--tetrahydrofolate ligase: QF118_05730.
* 10-Formyltetrahydrofolate => 5,10-Methenyltetrahydrofolate. 5,10-Methenyltetrahydrofolate + H2O <=> 10-Formyltetrahydrofolate + H+ (R01655, EC 3.5.4.9). Catalysed by methylenetetrahydrofolate dehydrogenase (NADP+) / methenyltetrahydrofolate cyclohydrolase: folD (QF118_05735).
* 5,10-Methenyltetrahydrofolate => 5,10-Methylenetetrahydrofolate. 5,10-Methylenetetrahydrofolate + NADP+ <=> 5,10-Methenyltetrahydrofolate + NADPH (R01220, EC 1.5.1.5). Catalysed by methylenetetrahydrofolate dehydrogenase (NADP+) / methenyltetrahydrofolate cyclohydrolase: folD.
* 5,10-Methylenetetrahydrofolate => 5-Methyltetrahydrofolate. 5-Methyltetrahydrofolate + NAD+ <=> 5,10-Methylenetetrahydrofolate + NADH + H+ (R07168, EC 1.5.1.54). Catalysed by methylenetetrahydrofolate reductase (NADH): metF (QF118_09380), QF118_13510.
* 3-Oxopropanoate => Acetyl-CoA. 3-Oxopropanoate + CoA + NAD+ <=> Acetyl-CoA + CO2 + NADH + H+ (R00705, EC 1.2.1.18, 1.2.1.27). Catalysed by malonate-semialdehyde dehydrogenase (acetylating) / methylmalonate-semialdehyde dehydrogenase: QF118_13905.
* 3-Oxopropanoate => Acetyl-CoA. 3-Oxopropanoate + CoA + NADP+ <=> Acetyl-CoA + CO2 + NADPH + H+ (R00706, EC 1.2.1.18). Catalysed by malonate-semialdehyde dehydrogenase (acetylating) / methylmalonate-semialdehyde dehydrogenase: QF118_13905.
* Trimethylamine => 2-(Methylthio)ethanesulfonate. Trimethylamine + Coenzyme M <=> 2-(Methylthio)ethanesulfonate + Dimethylamine (R09124, EC 2.1.1.250). Catalysed by trimethylamine---corrinoid protein Co-methyltransferase: QF118_08605, QF118_09450, QF118_10255, QF118_14540, QF118_16990.
* 2-Dehydro-3-deoxy-D-gluconate => 2-Dehydro-3-deoxy-6-phospho-D-gluconate. ATP + 2-Dehydro-3-deoxy-D-gluconate <=> ADP + 2-Dehydro-3-deoxy-6-phospho-D-gluconate (R01541, EC 2.7.1.45). Catalysed by 2-dehydro-3-deoxygluconokinase: QF118_09195, QF118_18985.
* Oxaloacetate => Phosphoenolpyruvate. ATP + Oxaloacetate <=> ADP + Phosphoenolpyruvate + CO2 (R00341, EC 4.1.1.49). Catalysed by phosphoenolpyruvate carboxykinase (ATP): QF118_06405.
* D-Ribose 5-phosphate <=> 5-Phospho-alpha-D-ribose 1-diphosphate. ATP + D-Ribose 5-phosphate <=> AMP + 5-Phospho-alpha-D-ribose 1-diphosphate (R01049, EC 2.7.6.1). Catalysed by ribose-phosphate pyrophosphokinase: QF118_04430.
* 2-Oxoglutarate <=> L-Glutamate. L-Glutamate + NADP+ + H2O <=> 2-Oxoglutarate + Ammonia + NADPH + H+ (R00248, EC 1.4.1.3). Catalysed by glutamate dehydrogenase (NAD(P)+): QF118_18315.
* (Z)-But-2-ene-1,2,3-tricarboxylate <=> (2S,3R)-3-Hydroxybutane-1,2,3-tricarboxylate. (2S,3R)-3-Hydroxybutane-1,2,3-tricarboxylate <=> (Z)-But-2-ene-1,2,3-tricarboxylate + H2O (R04425, EC 4.2.1.99). Catalysed by aconitate hydratase A / 2-methylisocitrate dehydratase: acnA.
* (S)-Malate <=> Acetyl-CoA + Glyoxylate. (S)-Malate + CoA <=> Acetyl-CoA + H2O + Glyoxylate (R00472, EC 2.3.3.9). Catalysed by malate synthase: QF118_10775.
* Pyruvate => Acetyl-CoA. Pyruvate + CoA + NAD+ <=> Acetyl-CoA + CO2 + NADH + H+ (R00209, EC 1.2.1.104). Catalysed by pyruvate dehydrogenase E1 component subunit alpha: pdhA (QF118_11285); pyruvate dehydrogenase E1 component subunit beta: QF118_11275, pdhA (QF118_19420); pyruvate dehydrogenase E1 component: aceE (QF118_01135); dihydrolipoyl dehydrogenase: lpdA; pyruvate dehydrogenase E2 component (dihydrolipoyllysine-residue acetyltransferase): aceF (QF118_01130), QF118_11265, QF118_19425.
* (S)-3-Hydroxybutanoyl-CoA <=> Acetoacetyl-CoA. (S)-3-Hydroxybutanoyl-CoA + NADP+ <=> Acetoacetyl-CoA + NADPH + H+ (R01976, EC 1.1.1.157). Catalysed by 3-hydroxybutyryl-CoA dehydrogenase: QF118_06445.
* 2-Oxoglutarate => Succinyl-CoA. 2-Oxoglutarate + CoA + NAD+ <=> Succinyl-CoA + CO2 + NADH + H+ (R08549, EC 1.2.1.105). Catalysed by 2-oxoglutarate dehydrogenase E1 component: QF118_18730; dihydrolipoyl dehydrogenase: lpdA; 2-oxoglutarate dehydrogenase E2 component (dihydrolipoamide succinyltransferase): odhB.
* alpha-D-Glucose 6-phosphate <=> beta-D-Fructose 6-phosphate (R02740, EC 5.3.1.9). Catalysed by glucose-6-phosphate isomerase: pgi.
* L-Serine => Ammonia + Pyruvate. L-Serine <=> Pyruvate + Ammonia (R00220, EC 4.3.1.17, 4.3.1.19). Catalysed by L-serine dehydratase: QF118_09900; threonine dehydratase: QF118_00200, QF118_01690, ilvA (QF118_03350), eutB (QF118_17055).
* Formate => CO2. Formate + NAD+ <=> H+ + CO2 + NADH (R00519, EC 1.17.1.9). Catalysed by formate dehydrogenase major subunit: fdhF (QF118_00580), QF118_08410; formate dehydrogenase iron-sulfur subunit: fdh3B (QF118_08415); formate dehydrogenase subunit gamma: QF118_08420; formate dehydrogenase beta subunit: QF118_09540.
* Formaldehyde => Formate. S-Formylglutathione + H2O <=> Formate + Glutathione (R00527, EC 3.1.2.12). Catalysed by S-formylglutathione hydrolase: fghA (QF118_01290).
* Formaldehyde => Formate. S-(Hydroxymethyl)glutathione + NAD+ <=> S-Formylglutathione + NADH + H+ (R06983, EC 1.1.1.284). Catalysed by S-(hydroxymethyl)glutathione dehydrogenase / alcohol dehydrogenase: QF118_01195.
* D-Glucono-1,5-lactone => D-Gluconic acid. D-Glucono-1,5-lactone + H2O <=> D-Gluconic acid (R01519, EC 3.1.1.17). Catalysed by gluconolactonase: QF118_16005.

## Modules complete in this genome
* Serine biosynthesis, glycerate-3P => serine (M00020)
* Cysteine biosynthesis, serine => cysteine (M00021)
* Citrate cycle, first carbon oxidation, oxaloacetate => 2-oxoglutarate (M00010)
* Citrate cycle, second carbon oxidation, 2-oxoglutarate => oxaloacetate (M00011)
* Glycolysis, core module involving three-carbon compounds (M00002)
* PRPP biosynthesis, ribose-5P => PRPP (M00005)
* Glycolysis (Embden-Meyerhof pathway), glucose => pyruvate (M00001)
* Pentose phosphate pathway, non-oxidative phase, fructose-6P => ribose-5P (M00007)
* Entner-Doudoroff pathway, glucose-6P => glyceraldehyde-3P + pyruvate (M00008)
* Citrate cycle (TCA cycle, Krebs cycle) (M00009)
* Ethylmalonyl pathway (M00373)
* Propanoyl-CoA metabolism, propanoyl-CoA => succinyl-CoA (M00741)
* Glycine cleavage system (M00621)
* Phosphate acetyltransferase-acetate kinase pathway, acetyl-CoA => acetate (M00579)
* Pyruvate oxidation, pyruvate => acetyl-CoA (M00307)
* CAM (Crassulacean acid metabolism), light (M00169)
